One subsystem of GCF_000010185_Fm (hariszaf/metabolic_toy_model), a genome-scale metabolic model of an organism or community that the file does not name: 54 reactions and 33 genes.
The model file names no subsystems; reactions are grouped by the subsystem or pathway that their identifiers have in BiGG, VMH, KEGG or MetaCyc, so a group may be only a fragment of its pathway.

- Adenosine + H2O + H+ -> Inosine + Ammonium in the cytosol. Adenosine deaminase (EC 3.5.4.4), encoded by NC_010376_1_1156.
- H2O + Inosine -> Hypoxanthine + D-Ribose in the cytosol. Inosine hydrolase (EC 3.2.2.1, 3.2.2.2, 3.2.2.8), encoded by NC_010376_1_1458.
- H2O + Hypoxanthine + Nicotinamide adenine dinucleotide -> H+ + Nicotinamide adenine dinucleotide - reduced + Xanthine in the cytosol. Hypoxanthine dehydrogenase (EC 1.17.1.4), encoded by NC_010376_1_511 or (NC_010376_1_511 and NC_010376_1_512) or (NC_010376_1_511 and NC_010376_1_512 and NC_010376_1_513).
- 5-Phospho-alpha-D-ribose 1-diphosphate + Xanthine -> Diphosphate + Xanthosine 5'-phosphate in the cytosol. Xanthine phosphoribosyltransferase (EC 2.4.2.22, 2.4.2.8), encoded by NC_010376_1_1038.
- Hypoxanthine + 5-Phospho-alpha-D-ribose 1-diphosphate -> IMP + Diphosphate in the cytosol. Hypoxanthine phosphoribosyltransferase (Hypoxanthine) (EC 2.4.2.8), encoded by NC_010376_1_1002 or NC_010376_1_815.
- AMP + ATP <-> 2 ADP in the cytosol. Adenylate kinase (EC 2.7.4.3), encoded by NC_010376_1_181.
- ADPribose + H2O -> AMP + 2 H+ + Alpha-D-Ribose 5-phosphate in the cytosol. ADPribose diphosphatase (EC 3.6.1.13), encoded by NC_010376_1_845.
- Adenine + 5-Phospho-alpha-D-ribose 1-diphosphate -> AMP + Diphosphate in the cytosol. Adenine phosphoribosyltransferase (EC 2.4.2.7, 2.4.2.8), encoded by NC_010376_1_406.
- ATP + H2O + H+ -> ITP + Ammonium in the cytosol. ATP amine hydrolysis (spontaneous) (EC 3.5.4.17, 3.5.4.18), spontaneous (no gene).
- Cytosine + H2O + H+ -> Ammonium + Uracil in the cytosol. Cytosine deaminase (EC 3.5.4.1), encoded by NC_010376_1_1156.
- Phosphate + Uridine <-> Alpha-D-Ribose 1-phosphate + Uracil in the cytosol. Pyrimidine-nucleoside phosphorylase (uracil) (EC 2.4.2.2, 2.4.2.3), encoded by NC_010376_1_400.
- 5-Phospho-alpha-D-ribose 1-diphosphate + Uracil -> Diphosphate + UMP in the cytosol. Uracil phosphoribosyltransferase (EC 2.4.2.9), encoded by NC_010376_1_1088.
- ATP + UMP <-> ADP + UDP in the cytosol. UMP kinase (EC 2.7.4.14, 2.7.4.22, 2.7.4.4), encoded by NC_010376_1_717 or NC_010376_1_837.
- Cytidine + H2O + H+ -> Ammonium + Uridine in the cytosol. Cytidine deaminase (EC 3.5.4.5), encoded by NC_010376_1_744.
- ATP + Uridine -> ADP + H+ + UMP in the cytosol. Uridine kinase  ATPUridine (EC 2.7.1.213, 2.7.1.48), encoded by NC_010376_1_1466 or NC_010376_1_609.
- GTP + Uridine -> GDP + H+ + UMP in the cytosol. Uridine kinase (GTP:Uridine) (EC 2.7.1.48), encoded by NC_010376_1_1466 or NC_010376_1_609.
- ATP + Cytidine -> ADP + CMP + H+ in the cytosol. ATP:cytidine 5'-phosphotransferase (EC 2.7.1.213, 2.7.1.48), encoded by NC_010376_1_1466 or NC_010376_1_609.
- Cytidine + GTP -> CMP + GDP + H+ in the cytosol. Cytidine kinase (GTP) (EC 2.7.1.213, 2.7.1.48), encoded by NC_010376_1_1466 or NC_010376_1_609.
- ATP + CMP <-> ADP + CDP in the cytosol. Cytidylate kinase (CMP) (EC 2.7.4.14, 2.7.4.25), encoded by NC_010376_1_837.
- CDP + H+ + Phosphoenolpyruvate -> CTP + Pyruvate in the cytosol. Pyruvate kinase(4) (EC 2.7.1.40), encoded by NC_010376_1_1008.
- CTP + H2O -> CDP + H+ + Phosphate in the cytosol. Nucleoside-triphosphatase (CTP) (EC 3.6.1.15, 3.6.1.5), encoded by NC_010376_1_581.
- CDP + Reduced thioredoxin -> DCDP + H2O + Oxidized thioredoxin in the cytosol. Ribonucleoside-diphosphate reductase (CDP) (EC 1.17.4.1), encoded by NC_010376_1_1244 or (NC_010376_1_1244 and NC_010376_1_1326).
- ATP + DCMP <-> ADP + DCDP in the cytosol. Cytidylate kinase (dCMP) (EC 2.7.4.13, 2.7.4.14, 2.7.4.25), encoded by NC_010376_1_837.
- CTP + Reduced thioredoxin -> DCTP + H2O + Oxidized thioredoxin in the cytosol. Ribonucleoside triphosphate reductase  CTP (EC 1.17.4.2), encoded by NC_010376_1_1185 or (NC_010376_1_1184 and NC_010376_1_1185).
- CTP + Flavodoxin (reduced) - obsolete -> DCTP + Flavodoxin (oxidized) - obsolete + H2O in the cytosol. Ribonucleoside-triphosphate reductase (CTP) (flavodoxin), encoded by NC_010376_1_1185 or (NC_010376_1_1184 and NC_010376_1_1185).
- ATP + DAMP <-> ADP + DADP in the cytosol. Deoxyadenylate kinase (EC 2.7.4.11, 2.7.4.13, 2.7.4.3), encoded by NC_010376_1_181.
- Deoxycytidine + H2O + H+ -> Deoxyuridine + Ammonium in the cytosol. Deoxycytidine deaminase (EC 3.5.4.5), encoded by NC_010376_1_744.
- ATP + DGMP <-> ADP + DGDP in the cytosol. Deoxyguanylate kinase (dGMP:ATP) (EC 2.7.4.12, 2.7.4.13, 2.7.4.8), encoded by NC_010376_1_666.
- ATP + DTMP <-> ADP + DTDP in the cytosol. DTMP kinase (EC 2.7.4.12, 2.7.4.13, 2.7.4.9), encoded by NC_010376_1_1137.
- GTP + H2O + H+ -> Ammonium + XTP in the cytosol. GTP amine hydrolysis (spontaneous), spontaneous (no gene).
- Guanine + 5-Phospho-alpha-D-ribose 1-diphosphate -> GMP + Diphosphate in the cytosol. Guanine phosphoribosyltransferase (EC 2.4.2.22, 2.4.2.7, 2.4.2.8), encoded by NC_010376_1_1002 or NC_010376_1_815.
- ATP + GMP <-> ADP + GDP in the cytosol. Guanylate kinase (GMP:ATP) (EC 2.7.4.8), encoded by NC_010376_1_666.
- ATP + H+ + Nicotinate D-ribonucleotide <-> Deamino-NAD+ + Diphosphate in the cytosol. Nicotinate-nucleotide adenylyltransferase (EC 2.7.7.1, 2.7.7.18), encoded by NC_010376_1_377.
- DIMP C10H12N4O7P + H2O -> Deoxyinosine + Phosphate in the cytosol. 5'-nucleotidase (dIMP), no gene assigned.
- GTP + H2O -> GDP + H+ + Phosphate in the cytosol. Nucleoside-triphosphatase (GTP) (EC 3.6.1.15, 3.6.1.5, 3.6.5.1, 3.6.5.2, 3.6.5.3, 3.6.5.4, 3.6.5.5, 3.6.5.6), encoded by NC_010376_1_499 or NC_010376_1_904 or (NC_010376_1_1049 and NC_010376_1_499 and NC_010376_1_500).
- GTP + H2O -> GMP + H+ + Diphosphate in the cytosol. Nucleoside triphosphate pyrophosphorylase (gtp) (EC 3.6.1.-, 3.6.1.8, 3.6.1.9), encoded by NC_010376_1_1244.
- GTP + H2O -> Guanosine + Inorganic triphosphate in the cytosol. Nucleoside triphosphate tripolyhydrolase, no gene assigned.
- H+ + Phosphoenolpyruvate + UDP -> Pyruvate + UTP in the cytosol. Pyruvate kinase(2) (EC 2.7.1.40), encoded by NC_010376_1_1008.
- Reduced thioredoxin + UTP -> DUTP + H2O + Oxidized thioredoxin in the cytosol. Ribonucleoside triphosphate reductase  UTP (EC 1.17.4.2), encoded by NC_010376_1_1185 or (NC_010376_1_1184 and NC_010376_1_1185).
- DUTP + H2O -> DUMP + H+ + Diphosphate in the cytosol. DUTP diphosphatase (EC 3.6.1.-, 3.6.1.23, 3.6.1.9), encoded by NC_010376_1_769.
- ATP + DUMP <-> ADP + DUDP in the cytosol. Uridylate kinase (dUMP) (EC 2.7.4.13, 2.7.4.4, 2.7.4.9), encoded by NC_010376_1_1137 or NC_010376_1_717.
- Flavodoxin (reduced) - obsolete + UTP -> DUTP + Flavodoxin (oxidized) - obsolete + H2O in the cytosol. Ribonucleoside-triphosphate reductase (UTP) (flavodoxin), encoded by NC_010376_1_1185 or (NC_010376_1_1184 and NC_010376_1_1185).
- GDP + H+ + Phosphoenolpyruvate -> GTP + Pyruvate in the cytosol. Pyruvate kinase(3) (EC 2.7.1.40), encoded by NC_010376_1_1008.
- ADP + Reduced thioredoxin -> DADP + H2O + Oxidized thioredoxin in the cytosol. Ribonucleoside-diphosphate reductase (ADP) (EC 1.17.4.1), encoded by NC_010376_1_1244 or (NC_010376_1_1244 and NC_010376_1_1326).
- GDP + Reduced thioredoxin -> DGDP + H2O + Oxidized thioredoxin in the cytosol. Ribonucleoside-diphosphate reductase (GDP) (EC 1.17.4.1), encoded by NC_010376_1_1244 or (NC_010376_1_1244 and NC_010376_1_1326).
- Reduced thioredoxin + UDP -> DUDP + H2O + Oxidized thioredoxin in the cytosol. Ribonucleoside-diphosphate reductase (UDP) (EC 1.17.4.1), encoded by NC_010376_1_1244 and NC_010376_1_1326.
- ATP + Reduced thioredoxin -> DATP + H2O + Oxidized thioredoxin in the cytosol. Ribonucleoside triphosphate reductase  ATP (EC 1.17.4.2), encoded by NC_010376_1_1185 or (NC_010376_1_1184 and NC_010376_1_1185).
- DATP + H2O + H+ -> DITP(4-) + Ammonium in the cytosol. DATP amine hydrolysis (spontaneous), spontaneous (no gene).
- ATP + Flavodoxin (reduced) - obsolete -> DATP + Flavodoxin (oxidized) - obsolete + H2O in the cytosol. Ribonucleoside-triphosphate reductase (ATP) (flavodoxin), encoded by NC_010376_1_1185 or (NC_010376_1_1184 and NC_010376_1_1185).
- GTP + Reduced thioredoxin -> DGTP + H2O + Oxidized thioredoxin in the cytosol. Ribonucleoside triphosphate reductase  GTP (EC 1.17.4.2), encoded by NC_010376_1_1185 or (NC_010376_1_1184 and NC_010376_1_1185).
- DGTP + H2O -> Deoxyguanosine + Inorganic triphosphate in the cytosol. Nucleoside triphosphate tripolyhydrolase (EC 3.1.5.1), encoded by NC_010376_1_834.
- Flavodoxin (reduced) - obsolete + GTP -> DGTP + Flavodoxin (oxidized) - obsolete + H2O in the cytosol. Ribonucleoside-triphosphate reductase (GTP) (flavodoxin), encoded by NC_010376_1_1185 or (NC_010376_1_1184 and NC_010376_1_1185).
- Phosphate + Thymidine <-> 2-Deoxy-D-ribose 1-phosphate + Thymine in the cytosol. Thymidine phosphorylase (EC 2.4.2.2, 2.4.2.4), no gene assigned.
- H2O + Xanthosine -> D-Ribose + Xanthine in the cytosol. Xanthosine hydrolase (EC 3.2.2.1), encoded by NC_010376_1_1458.

Genes: NC_010376_1_1156, NC_010376_1_181, NC_010376_1_845, NC_010376_1_406, NC_010376_1_744, NC_010376_1_1466, NC_010376_1_609, NC_010376_1_837, NC_010376_1_666, NC_010376_1_1137, NC_010376_1_769, NC_010376_1_1002, NC_010376_1_815, NC_010376_1_511, NC_010376_1_512, NC_010376_1_513, NC_010376_1_1458, NC_010376_1_377, NC_010376_1_499, NC_010376_1_904, NC_010376_1_1049, NC_010376_1_500, NC_010376_1_581, NC_010376_1_1244, NC_010376_1_834, NC_010376_1_1008, NC_010376_1_400, NC_010376_1_1326, NC_010376_1_1185, NC_010376_1_1184, NC_010376_1_717, NC_010376_1_1088, NC_010376_1_1038

Subsystem: Nucleotide Salvage Pathway